Model Exported from COBRA Toolbox (hongzhonglu/yeast_GEM_multi_omics_analysis): Thiamine metabolism
Organism: Saccharomyces cerevisiae S288C
15 reactions and 10 genes.

- 2 H2O + TDP -> H+ + 2 phosphate + thiamine in the cytoplasm. thiamin diphosphatase, encoded by PHO3 [YBR092C]. MetaNetX ID curated (PR #220)
- H2O + TMP -> phosphate + thiamine in the cytoplasm. thiamin phosphatase, encoded by PHO3 [YBR092C].
- 5'-phosphoribosyl-5-aminoimidazole -> 4-amino-5-hydroxymethyl-2-methylpyrimidine + glycolaldehyde + H+ + phosphate in the cytoplasm. 4-amino-5-hydroxymethyl-2-methylpyrimidine synthetase, encoded by THI5 [YFL058W]. model.S(601,2491) curated (PR #222)
- 4-amino-5-hydroxymethyl-2-methylpyrimidine + ATP -> 4-amino-2-methyl-5-phosphomethylpyrimidine + ADP + H+ in the cytoplasm. hydroxymethylpyrimidine kinase (ATP), encoded by THI20 [YOL055C] or THI21 [YPL258C] or THI22 [YPR121W].
- 4-amino-2-methyl-5-phosphomethylpyrimidine + ATP -> 4-amino-2-methyl-5-diphosphomethylpyrimidine + ADP in the cytoplasm. phosphomethylpyrimidine kinase, encoded by THI20 [YOL055C] or THI21 [YPL258C] or THI22 [YPR121W].
- 4-amino-2-methyl-5-diphosphomethylpyrimidine + 4-methyl-5-(2-phosphonooxyethyl)thiazole + H+ -> diphosphate + TMP in the cytoplasm. thiamine-phosphate diphosphorylase, encoded by THI6 [YPL214C].
- H2O + TMP -> phosphate + thiamine in the cytoplasm. thiamin phosphatase, encoded by DIA3 [YDL024C].
- ATP + thiamine -> AMP + H+ + TDP in the cytoplasm. thiamine diphosphokinase, encoded by THI80 [YOR143C].
- ATP + TDP -> ADP + thiamine(1+) triphosphate(4-) in the cytoplasm. thiamine-diphosphate kinase, encoded by THI80 [YOR143C].
- H2O + thiamine -> 4-amino-5-hydroxymethyl-2-methylpyrimidine + 5-(2-hydroxyethyl)-4-methylthiazole + H+ in the cytoplasm. thiaminase, no gene assigned.
- ATP + TMP -> ADP + TDP in the cytoplasm. thiamine-phosphate kinase, no gene assigned.
- H+ + L-cysteine + L-glycine + O-acetyl-L-homoserine + ribose-5-phosphate -> 4-methyl-5-(2-phosphonooxyethyl)thiazole + acetate + ammonium + carbon dioxide + gamma-aminobutyrate + 3 H2O + pyruvate in the cytoplasm. thiazole phosphate synthesis (ribose 5-phosphate), no gene assigned.
- D-xylulose 5-phosphate + H+ + L-cysteine + L-glycine + O-acetyl-L-homoserine -> 4-methyl-5-(2-phosphonooxyethyl)thiazole + acetate + ammonium + carbon dioxide + gamma-aminobutyrate + 3 H2O + pyruvate in the cytoplasm. thiazole phosphate synthesis (xylulose 5-phosphate), no gene assigned.
- (sulfur carrier)-H + L-cysteine <-> L-alanine + (sulfur carrier)-SH in the cytoplasm. L-cysteine:sulfur-acceptor sulfurtransferase, encoded by NFS1 [YCL017C]. added after new annotation (PR #142)
- L-glycine + NAD + Sulfur donor <-> 3 H2O + nicotinamide + ADP-5-ethyl-4-methylthiazole-2-carboxylate in the cytoplasm. Thiamine thiazole synthase (Thiazole biosynthetic enzyme), encoded by THI4 [YGR144W]. added after new annotation (PR #142) | MetaNetX ID curated (PR #220)

Genes: THI20, THI21, THI22, PHO3, THI80, THI6, THI5, DIA3, NFS1, THI4